PHLOROGLUCINOL-DEG-PWY in Hyphomicrobium nitrativorans
Subsystem of Hyphomicrobium-nitrativorans (paromita98/RECONSTRUCTION-OF-GENOME-SCALE-METABOLIC-MODEL), a genome-scale metabolic model of Hyphomicrobium nitrativorans. It holds 8 reactions and 1 gene.

reaction | equation | compartment | EC | gene rule | PMID
rxn03619_c0: dihydrophloroglucinol:NADP+ oxidoreductase | NADP + Dihydrophloroglucinol ⇌ H+ + NADPH + Phloroglucinol | cytosol | 1.3.1.57 | - | -
rxn07622_c0: rxn07622 | H2O + Dihydrophloroglucinol → H+ + 3-Hydroxy-5-oxohexanoate | cytosol | 3.7.1.- | - | -
rxn07623_c0: 3-hydroxy-5-oxohexanoyl-CoA:acetate CoA-transferase | H+ + Acetyl-CoA + 3-Hydroxy-5-oxohexanoate ⇌ Acetate + 3-Hydroxy-5-oxohexanoyl-CoA | cytosol | 2.8.3.1, 2.8.3.8 | NC_022997_1_2224760_2223093 | -
rxn00875_c0: Butanoyl-CoA:acetate CoA-transferase | Acetate + Butyryl-CoA ⇌ Acetyl-CoA + Butyrate | cytosol | 2.8.3.1, 2.8.3.8 | NC_022997_1_2224760_2223093 | -
rxn00990_c0: Acetoacetyl-CoA:acetate CoA-transferase | Acetate + Acetoacetyl-CoA ⇌ Acetyl-CoA + Acetoacetate | cytosol | 2.8.3.1, 2.8.3.8 | NC_022997_1_2224760_2223093 | -
rxn07624_c0: rxn07624 | CoA + 3-Hydroxy-5-oxohexanoyl-CoA ⇌ H+ + Acetyl-CoA + (S)-3-Hydroxybutyryl-CoA | cytosol | 2.3.1.- | - | -
rxn08733_c0: Acetyl-CoA:hexanoate-CoA transferase | Acetyl-CoA + Hexanoate ⇌ Acetate + Hexanoyl-CoA | cytosol | 2.8.3.1, 2.8.3.8 | NC_022997_1_2224760_2223093 | -
rxn05833_c0: Acyl-CoA:acetate CoA-transferase | Acetate + Acyl-CoA → H+ + Acetyl-CoA + Alkanate | cytosol | 2.8.3.1, 2.8.3.8 | NC_022997_1_2224760_2223093 | -